Path2Models BMID000000141448: Purine metabolism
Organism: Staphylococcus aureus subsp. aureus MSHR1132
76 reactions and 55 genes.
The model assigns no subsystems; reactions are grouped by the KEGG pathway of their KEGG reaction, so a group may be only a fragment of its pathway. Arrows are two-way because the pipeline did not curate directions.

reaction | equation | compartment | EC | gene rule | PMID
MNXR4545_i: ATP:pyruvate 2-O-phosphotransferase | pyruvate + ATP <=> H(+) + ADP + phosphoenolpyruvate | intracellular | 2.7.1.40 | pyk or ndk | -
MNXR59149_i: GTP:pyruvate 2-O-phosphotransferase | H(+) + pyruvate + GTP <=> H(+) + GDP(2-) + phosphoenolpyruvate | intracellular | 2.7.1.40 | pyk or ndk | -
MNXR55888_i: 2'-Deoxyguanosine 5'-diphosphate:oxidized-thioredoxin 2'-oxidoreductase | thioredoxin + GDP(2-) <=> thioredoxin disulfide + H2O + dGDP | intracellular | 1.17.4.1 | nrdE or nrdF | -
MNXR55214_i: ATP:dGMP phosphotransferase | dGDP + ADP <=> ATP + dGMP(2-) | intracellular | 2.7.4.12, 2.7.4.8 | gmk | -
MNXR1527_i: ATP:deoxyguanosine 5'-phosphotransferase | H(+) + dGMP(2-) + ADP <=> ATP + 2'-deoxyguanosine | intracellular | 2.7.1.113, 2.7.1.74 | SAMSHR1132_RS02670 or SAMSHR1132_RS02665 | -
MNXR4525_i: Deoxyguanosine:orthophosphate ribosyltransferase | guanine + 2-deoxy-alpha-D-ribose 1-phosphate(2-) <=> 2'-deoxyguanosine + phosphate | intracellular | 2.4.2.1, 2.4.2.4 | deoD or deoD | -
MNXR3881_i: 2'-Deoxyguanosine 5'-monophosphate phosphohydrolase | H2O + dGMP(2-) <=> 2'-deoxyguanosine + phosphate | intracellular | 3.1.3.2, 3.1.3.31, 3.1.3.5, 3.1.3.6, 3.6.1.11 | SAMSHR1132_RS02665 | -
MNXR3894_i: 2'-Deoxyguanosine 5'-triphosphate diphosphohydrolase | H2O + dGTP(3-) <=> H(+) + diphosphate(3-) + dGMP(2-) | intracellular | 3.5.4.25, 3.6.1.-, 3.6.1.19, 3.6.1.23, 3.6.1.55, 3.6.1.56 | SAMSHR1132_RS05215 | -
MNXR55597_i: 5-phosphoribosylamine:diphosphate phospho-alpha-D-ribosyltransferase (glutamate-amidating) | H2O + L-glutamine zwitterion + 5-phosphoribosyl diphosphate <=> diphosphate(3-) + 5-phosphonato-D-ribosylaminium(1-) + L-glutamate | intracellular | 2.4.2.14 | purF | -
MNXR32727_i: Xanthosine-5'-phosphate:L-glutamine amido-ligase (AMP-forming) | H2O + 5'-xanthylate(2-) + ATP + L-glutamine zwitterion <=> 2 H(+) + diphosphate(3-) + GMP(3-) + AMP + L-glutamate | intracellular | 6.3.4.1, 6.3.5.2 | guaA | -
MNXR55855_i: 5'-Phosphoribosylformylglycinamide:L-glutamine amido-ligase (ADP-forming) | H2O + ATP + L-glutamine zwitterion + N(2)-formyl-N(1)-(5-phospho-D-ribosyl)glycinamide(2-) <=> H(+) + 2-(Formamido)-N1-(5-prime-phosphoribosyl)acetamidine + ADP + L-glutamate + phosphate | intracellular | 6.3.5.3 | purQ or purL | -
MNXR55853_i: 2-(Formamido)-N1-(5-phosphoribosyl)acetamidine cyclo-ligase (ADP-forming) | H(+) + ATP + 2-(Formamido)-N1-(5-prime-phosphoribosyl)acetamidine <=> H(+) + 5-amino-1-(5-phosphonato-D-ribosyl)imidazol-3-ium + ADP + phosphate | intracellular | 6.3.3.1 | purM | -
MNXR590_i: 5-amino-1-(5-phospho-D-ribosyl)imidazole:carbon-dioxide ligase (ADP-forming) | 2 H(+) + 5-carboxylatoamino-1-(5-O-phosphonato-D-ribosyl)imidazole(3-) + ADP + phosphate <=> ATP + 5-amino-1-(5-phosphonato-D-ribosyl)imidazol-3-ium + bicarbonate | intracellular | 6.3.4.18 | purK | -
MNXR2787_i: inosine-5'-phosphate:NADP+ oxidoreductase (aminating) | 2 H(+) + GMP(3-) + NADPH <=> IMP(2-) + NH4(+) + NADP(+) | intracellular | 1.6.6.8, 1.7.1.7 | guaC | -
MNXR54990_i: IMP:L-aspartate ligase (GDP-forming) | H(+) + IMP(2-) + L-aspartate(1-) + GTP <=> 2 H(+) + GDP(2-) + N(6)-(1,2-dicarboxylatoethyl)-AMP(4-) + phosphate | intracellular | 6.3.4.4 | SAMSHR1132_RS00085 | -
MNXR514_i: N6-(1,2-dicarboxyethyl)AMP AMP-lyase (fumarate-forming) | AMP + fumarate(2-) <=> N(6)-(1,2-dicarboxylatoethyl)-AMP(4-) | intracellular | 4.3.2.2 | purB | -
MNXR55568_i: ATP:GMP phosphotransferase | H(+) + GMP(3-) + ATP <=> GDP(2-) + ADP | intracellular | 2.7.4.8 | gmk | -
MNXR59154_i: polyribonucleotide:phosphate guanylyltransferase | A 3'-phosphopolynucleotide + phosphate <=> GDP(2-) + A 3'-phosphopolynucleotide | intracellular | 2.7.7.8 | pnp | -
MNXR59152_i: polyribonucleotide:phosphate adenylyltransferase | A 3'-phosphopolynucleotide + phosphate <=> A 3'-phosphopolynucleotide + ADP | intracellular | 2.7.7.8 | pnp | -
MNXR59150_i: ATP:polynucleotide adenylyltransferase | ATP + A 3'-phosphopolynucleotide <=> diphosphate(3-) + A 3'-phosphopolynucleotide | intracellular | 2.7.7.19, 2.7.7.48, 2.7.7.6 | rpoB or rpoC or rpoZ or rpoE or SAMSHR1132_RS10925 | -
MNXR59156_i: GTP:RNA guanylyltransferase (DNA-directed) | A 3'-phosphopolynucleotide + GTP <=> diphosphate(3-) + A 3'-phosphopolynucleotide | intracellular | 2.7.7.48, 2.7.7.6 | rpoB or rpoC or rpoZ or rpoE or SAMSHR1132_RS10925 | -
MNXR14582_i: Deoxyadenosine 5'-triphosphate:DNA deoxynucleotidyltransferase (DNA-directed) | diphosphate(3-) + DNA <=> dATP + DNA | intracellular | 2.7.7.7 | dnaN or dnaX or SAMSHR1132_RS02235 or SAMSHR1132_RS05800 or holA or polA or SAMSHR1132_RS08110 or SAMSHR1132_RS09260 | -
MNXR4645_i: 2'-Deoxyadenosine 5'-triphosphate:oxydized-thioredoxin 2'-oxidoreductase | thioredoxin + ATP <=> thioredoxin disulfide + H2O + dATP | intracellular | 1.17.4.2 | nrdD | -
MNXR55765_i: ATP:dADP phosphotransferase | ATP + dADP <=> dATP + ADP | intracellular | 2.7.4.6 | ndk or pyk | -
MNXR59224_i: dATP:pyruvate 2-O-phosphotransferase | pyruvate + dATP <=> H(+) + dADP + phosphoenolpyruvate | intracellular | 2.7.1.40 | pyk or ndk | -
MNXR55886_i: 2'-Deoxyadenosine 5'-diphosphate:oxidized-thioredoxin 2'-oxidoreductase | thioredoxin + ADP <=> thioredoxin disulfide + H2O + dADP | intracellular | 1.17.4.1 | nrdE or nrdF | -
MNXR55198_i: ATP:dAMP phosphotransferase | dADP + ADP <=> ATP + dAMP | intracellular | 2.7.4.11, 2.7.4.3 | SAMSHR1132_RS10950 | -
MNXR1405_i: ATP:deoxyadenosine 5'-phosphotransferase | H(+) + dAMP + ADP <=> ATP + 2'-deoxyadenosine | intracellular | 2.7.1.74, 2.7.1.76 | SAMSHR1132_RS02665 | -
MNXR4523_i: Deoxyadenosine:orthophosphate ribosyltransferase | adenine + 2-deoxy-alpha-D-ribose 1-phosphate(2-) <=> 2'-deoxyadenosine + phosphate | intracellular | 2.4.2.1, 2.4.2.4 | deoD or deoD | -
MNXR3879_i: 2'-Deoxyadenosine 5'-monophosphate phosphohydrolase | H2O + dAMP <=> 2'-deoxyadenosine + phosphate | intracellular | 3.1.3.5 | SAMSHR1132_RS02665 | -
MNXR4647_i: 2'-Deoxyguanosine 5'-triphosphate:oxydized-thioredoxin 2'-oxidoreductase | thioredoxin + GTP <=> thioredoxin disulfide + H2O + dGTP(3-) | intracellular | 1.17.4.2 | nrdD | -
MNXR55762_i: ATP:dGDP phosphotransferase | H(+) + ATP + dGDP <=> dGTP(3-) + ADP | intracellular | 2.7.4.6 | ndk or pyk | -
MNXR14583_i: Deoxyguanosine 5'-triphosphate:DNA deoxynucleotidyltransferase (DNA-directed) | diphosphate(3-) + DNA <=> dGTP(3-) + DNA | intracellular | 2.7.7.7 | dnaN or dnaX or SAMSHR1132_RS02235 or SAMSHR1132_RS05800 or holA or polA or SAMSHR1132_RS08110 or SAMSHR1132_RS09260 | -
MNXR59293_i: dGTP:pyruvate 2-O-phosphotransferase | pyruvate + dGTP(3-) <=> H(+) + dGDP + phosphoenolpyruvate | intracellular | 2.7.1.40 | pyk or ndk | -
MNXR54984_i: AMP:diphosphate phospho-D-ribosyltransferase | adenine + 5-phosphoribosyl diphosphate <=> diphosphate(3-) + AMP | intracellular | 2.4.2.7, 2.4.2.8 | SAMSHR1132_RS07695 | -
MNXR2788_i: Xanthosine-5'-phosphate:ammonia ligase (AMP-forming) | 2 H(+) + diphosphate(3-) + GMP(3-) + AMP <=> NH4(+) + 5'-xanthylate(2-) + ATP | intracellular | 6.3.4.1, 6.3.5.2 | guaA | -
MNXR5297_i: Urea amidohydrolase | 2 H(+) + urea + H2O <=> CO(2) + 2 NH4(+) | intracellular | 3.5.1.5 | SAMSHR1132_RS11245 or SAMSHR1132_RS11250 or ureC | -
MNXR1064_i: ATP:carbamate phosphotransferase | 2 H(+) + carbamoyl phosphate(2-) + ADP <=> CO(2) + NH4(+) + ATP | intracellular | 2.7.2.2 | arcC or arcC | -
MNXR3100_i: IMP:NAD+ oxidoreductase | H(+) + NADH(2-) + 5'-xanthylate(2-) <=> IMP(2-) + H2O + NAD(+) | intracellular | 1.1.1.205 | guaB | -
MNXR55640_i: IMP:diphosphate phospho-D-ribosyltransferase | hypoxanthine + 5-phosphoribosyl diphosphate <=> diphosphate(3-) + IMP(2-) | intracellular | 2.4.2.8 | hpt | -
MNXR3904_i: Inosine 5'-triphosphate pyrophosphohydrolase | H2O + ITP(3-) <=> H(+) + diphosphate(3-) + IMP(2-) | intracellular | 3.6.1.-, 3.6.1.19, 3.6.1.8 | SAMSHR1132_RS05215 | -
MNXR3099_i: IMP 1,2-hydrolase (decyclizing) | IMP(2-) + H2O <=> 5-formamido-1-(5-phospho-D-ribosyl)imidazole-4-carboxamide(2-) | intracellular | 2.1.2.3, 3.5.4.10 | purH | -
MNXR588_i: 10-Formyltetrahydrofolate:5'-phosphoribosyl-5-amino-4-imidazolecarboxamide formyltransferase | 10-formyltetrahydrofolate(2-) + 5-amino-1-(5-phospho-D-ribosyl)imidazole-4-carboxamide(2-) <=> 5-formamido-1-(5-phospho-D-ribosyl)imidazole-4-carboxamide(2-) + (6S)-5,6,7,8-tetrahydrofolate | intracellular | 2.1.2.3 | purH or purN or SAMSHR1132_RS08260 | -
MNXR589_i: 5-formaminoimidazole-4-carboxamide-1-beta-D-ribofuranosyl 5'-monophosphate synthetase | ATP + 5-amino-1-(5-phospho-D-ribosyl)imidazole-4-carboxamide(2-) + formate <=> 5-formamido-1-(5-phospho-D-ribosyl)imidazole-4-carboxamide(2-) + ADP + phosphate | intracellular | 6.3.4.- | purH | -
MNXR2551_i: 10-Formyltetrahydrofolate:5'-phosphoribosylglycinamide formyltransferase | H(+) + N(2)-formyl-N(1)-(5-phospho-D-ribosyl)glycinamide(2-) + (6S)-5,6,7,8-tetrahydrofolate <=> 10-formyltetrahydrofolate(2-) + N(1)-(5-phospho-D-ribosyl)glycinamide(1-) | intracellular | 2.1.2.2 | purN or purH or SAMSHR1132_RS08260 | -
MNXR4421_i: 5-Phospho-D-ribosylamine:glycine ligase (ADP-forming) | H(+) + N(1)-(5-phospho-D-ribosyl)glycinamide(1-) + ADP + phosphate <=> glycine + ATP + 5-phosphonato-D-ribosylaminium(1-) | intracellular | 6.3.4.13 | purD | -
MNXR56494_i: 5'-Inosinate phosphoribohydrolase | hypoxanthine + D-ribose 5-phosphate <=> IMP(2-) + H2O | intracellular | 3.2.2.12 | hpt | -
MNXR56050_i: XMP:pyrophosphate phosphoribosyltransferase | 9H-xanthine + 5-phosphoribosyl diphosphate <=> diphosphate(3-) + 5'-xanthylate(2-) | intracellular | 2.4.2.22, 2.4.2.8 | hpt or xpt | -
MNXR55611_i: GMP:diphosphate 5-phospho-alpha-D-ribosyltransferase | guanine + 5-phosphoribosyl diphosphate <=> diphosphate(3-) + GMP(3-) | intracellular | 2.4.2.22, 2.4.2.7, 2.4.2.8 | hpt or xpt or SAMSHR1132_RS07695 | -
MNXR3897_i: GTP diphosphohydrolase (diphosphate-forming) | H2O + GTP <=> H(+) + diphosphate(3-) + GMP(3-) | intracellular | 3.5.4.25, 3.6.1.19, 3.6.1.55, 3.6.1.8, 3.6.1.9 | SAMSHR1132_RS05215 | -
MNXR3896_i: XTP pyrophosphohydrolase | H(+) + diphosphate(3-) + 5'-xanthylate(2-) <=> XTP(3-) + H2O | intracellular | 3.6.1.-, 3.6.1.19 | SAMSHR1132_RS05215 | -
MNXR55792_i: 2'-Deoxyinosine-5'-triphosphate pyrophosphohydrolase | dITP + H2O <=> H(+) + diphosphate(3-) + dIMP | intracellular | 3.6.1.-, 3.6.1.19 | SAMSHR1132_RS05215 | -
MNXR54985_i: 1-(5'-Phosphoribosyl)-5-amino-4-imidazolecarboxamide:pyrophosphate phosphoribosyltransferase | 5-phosphoribosyl diphosphate + 5-amino-4-imidazolecarboxyamide <=> diphosphate(3-) + 5-amino-1-(5-phospho-D-ribosyl)imidazole-4-carboxamide(2-) | intracellular | 2.4.2.7 | SAMSHR1132_RS07695 | -
MNXR515_i: 1-(5'-Phosphoribosyl)-5-amino-4-(N-succinocarboxamide)-imidazole AMP-lyase | (2S)-2-[5-amino-1-(5-O-phosphonato-beta-D-ribosyl)imidazole-4-carboxamido]succinate <=> 5-amino-1-(5-phospho-D-ribosyl)imidazole-4-carboxamide(2-) + fumarate(2-) | intracellular | 4.3.2.2 | purB | -
MNXR55757_i: ATP:GDP phosphotransferase | H(+) + GTP + ADP <=> ATP + GDP(2-) | intracellular | 2.7.4.6, 2.7.4.8 | ndk or pyk | -
MNXR55861_i: ATP:D-ribose-5-phosphate diphosphotransferase | H(+) + AMP + 5-phosphoribosyl diphosphate <=> ATP + D-ribose 5-phosphate | intracellular | 2.7.6.1 | SAMSHR1132_RS02325 | -
MNXR55844_i: D-Ribose 1,5-phosphomutase | alpha-D-ribose 1-phosphate(2-) <=> D-ribose 5-phosphate | intracellular | 5.4.2.2, 5.4.2.7 | deoB or SAMSHR1132_RS12270 | -
MNXR54983_i: ADP-ribose ribophosphohydrolase | H2O + ADP-D-ribose <=> 2 H(+) + AMP + D-ribose 5-phosphate | intracellular | 3.6.1.-, 3.6.1.13, 3.6.1.21, 3.6.1.53 | SAMSHR1132_RS07020 | -
MNXR4425_i: 1-(5-Phosphoribosyl)-5-amino-4-carboxyimidazole:L-aspartate ligase (ADP-forming) | H(+) + (2S)-2-[5-amino-1-(5-O-phosphonato-beta-D-ribosyl)imidazole-4-carboxamido]succinate + ADP + phosphate <=> ATP + L-aspartate(1-) + 5-amino-1-(5-phosphonato-D-ribosyl)imidazole-4-carboxylate | intracellular | 6.3.2.6 | purC | -
MNXR591_i: 5-carboxyamino-1-(5-phospho-D-ribosyl)imidazole carboxymutase | 5-amino-1-(5-phosphonato-D-ribosyl)imidazole-4-carboxylate <=> 5-carboxylatoamino-1-(5-O-phosphonato-D-ribosyl)imidazole(3-) | intracellular | 5.4.99.18 | purE | -
MNXR883_i: ATP:ADP phosphatransferase | ATP + ADP <=> ATP + ADP | intracellular | 2.4.2.12, 2.7.4.6, 3.6.4.10 | ndk or pyk | -
MNXR479_i: ATP:AMP phosphotransferase | AMP + ATP <=> 2 ADP | intracellular | 2.7.4.3 | SAMSHR1132_RS10950 | -
MNXR55766_i: ATP:IDP phosphotransferase | H(+) + ATP + IDP <=> ITP(3-) + ADP | intracellular | 2.7.4.6 | ndk | -
MNXR55610_i: ATP:GTP 3'-diphosphotransferase | H(+) + AMP + guanosine 3'-diphosphate 5'-triphosphate <=> ATP + GTP | intracellular | 2.7.6.5 | SAMSHR1132_RS04470 or SAMSHR1132_RS07690 | -
MNXR55758_i: ATP:dIDP phosphotransferase | dIDP + ATP <=> dITP + ADP | intracellular | 2.7.4.6 | ndk | -
MNXR486_i: ATP:adenosine 5'-phosphotransferase | H(+) + AMP + ADP <=> adenosine + ATP | intracellular | 2.7.1.20, 2.7.1.74 | SAMSHR1132_RS02665 | -
MNXR56080_i: Adenosine ribohydrolase | H2O + adenosine <=> adenine + beta-D-ribose | intracellular | 3.2.2.1, 3.2.2.7, 3.2.2.8 | SAMSHR1132_RS11225 or deoD or deoD | -
MNXR56144_i: Inosine ribohydrolase | H2O + inosine <=> hypoxanthine + beta-D-ribose | intracellular | 3.2.2.1, 3.2.2.2, 3.2.2.8 | SAMSHR1132_RS11225 | -
MNXR56161_i: Guanosine ribohydrolase | H2O + guanosine <=> guanine + beta-D-ribose | intracellular | 3.2.2.1, 3.2.2.2, 3.2.2.8 | SAMSHR1132_RS11225 | -
MNXR56361_i: Xanthosine ribohydrolase | H2O + xanthosine <=> 9H-xanthine + beta-D-ribose | intracellular | 3.2.2.1 | SAMSHR1132_RS11225 | -
MNXR4528_i: Xanthosine:orthophosphate ribosyltransferase | 9H-xanthine + alpha-D-ribose 1-phosphate(2-) <=> xanthosine + phosphate | intracellular | 2.4.2.-, 2.4.2.1 | deoD or deoD | -
MNXR4524_i: guanosine:phosphate alpha-D-ribosyltransferase | guanine + alpha-D-ribose 1-phosphate(2-) <=> guanosine + phosphate | intracellular | 2.4.2.1, 2.4.2.15 | deoD or deoD | -
MNXR4527_i: Deoxyinosine:orthophosphate ribosyltransferase | hypoxanthine + 2-deoxy-alpha-D-ribose 1-phosphate(2-) <=> phosphate + 2'-deoxyinosine | intracellular | 2.4.2.1, 2.4.2.4 | deoD or deoD | -
MNXR4526_i: inosine:phosphate alpha-D-ribosyltransferase | hypoxanthine + alpha-D-ribose 1-phosphate(2-) <=> inosine + phosphate | intracellular | 2.4.2.1, 2.4.2.15, 2.4.2.44 | deoD or deoD | -
MNXR4522_i: Adenosine:phosphate alpha-D-ribosyltransferase | adenosine + phosphate <=> adenine + alpha-D-ribose 1-phosphate(2-) | intracellular | 2.4.2.1, 2.4.2.28 | deoD or deoD or SAMSHR1132_RS11225 | -
MNXR3880_i: Adenosine 5'-monophosphate phosphohydrolase | adenosine + phosphate <=> AMP + H2O | intracellular | 3.1.3.1, 3.1.3.2, 3.1.3.31, 3.1.3.5, 3.1.3.6, 3.6.1.11, 3.6.1.5, 3.6.1.9 | SAMSHR1132_RS02665 | -